De Novo Triacylglycerol Biosynthesis TG(16:0/14:1(9Z)/18:0) (SMP0151890)

Organism: Bos taurus
Category: Metabolite Pathway / Metabolic
Propagated by homology from SMP0017765

Summary
A triglyceride (TG, triacylglycerol, TAG, or triacylglyceride) is an ester derived from glycerol and three fatty acids. Triglycerides are the main constituents of body fat in humans and other animals, as well as vegetable fat. They are also present in the blood to enable the bidirectional transference of adipose fat and blood glucose from the liver, and are a major component of human skin oils. (Wikipedia) De novo biosynthesis of triglycerides is also known as the phosphatidic acid pathway, and it is mainly associated with the liver and adipose tissue. All membrane-localized enzymes are coloured dark green in the image. First, dihydroxyacetone phosphate (or glycerone phosphate) from glycolysis is used by the cytosolic enzyme glycerol-3-phosphate dehydrogenase [NAD(+)] to synthesize sn-glycerol 3-phosphate. Second, the mitochondrial outer membrane enzyme glycerol-3-phosphate acyltransferase esterifies an acyl-group to the sn-1 position of sn-glycerol 3-phosphate to form 1-acyl-sn-glycerol 3-phosphate (lysophosphatidic acid or LPA). The next three steps are localized to the endoplasmic reticulum membrane. The enzyme 1-acyl-sn-glycerol-3-phosphate acyltransferase converts LPA into phosphatidic acid (1,2-diacyl-sn-glycerol 3-phosphate) by esterifying an acyl-group to the sn-2 position of the glycerol backbone. Next, magnesium-dependent phosphatidate phosphatase catalyzes the conversion of phosphatidic acid into diacylglycerol. Last, the enzyme diacylglycerol O-acyltransferase synthesizes triacylglycerol from diacylglycerol and a fatty acyl-CoA.

Reactions among these elements
1. Dihydroxyacetone phosphate + NADH => Glycerol 3-phosphate + NAD; enzyme: Glycerol-3-phosphate dehydrogenase [NAD(+)], cytoplasmic (GPD1)
2. LysoPA(16:0/0:0) + Myristoleoyl-CoA => Coenzyme A + PA(16:0/14:1(9Z)); enzyme: 1-Acyl-sn-glycerol-3-phosphate acyltransferase
3. PA(16:0/14:1(9Z)) + Water => DG(16:0/14:1(9Z)/0:0) + Phosphate; enzyme: Phosphatidate phosphatase
4. DG(16:0/14:1(9Z)/0:0) + Stearoyl-CoA => TG(16:0/14:1(9Z)/18:0) + Coenzyme A; enzyme: Diacylglycerol O-acyltransferase

Proteins
Glycerol-3-phosphate dehydrogenase [NAD(+)], cytoplasmic (GPD1, Q5EA88)

Metabolites
Coenzyme A; DG(16:0/14:1(9Z)/0:0); Dihydroxyacetone phosphate; Glycerol 3-phosphate; Hydrogen Ion; LysoPA(16:0/0:0); Myristoleoyl-CoA; NAD; NADH; PA(16:0/14:1(9Z)); Phosphate; Stearoyl-CoA; TG(16:0/14:1(9Z)/18:0); Water

References
PMID 16305752, PMID 16276094, PMID 11860120, PMID 19393038, PMID 11827942, PMID 12077321